Porphyrin metabolism - Campylobacter jejuni subsp. jejuni 00-2538
KEGG pathway cjeu00860
Organism: Campylobacter jejuni subsp. jejuni 00-2538 (Prokaryotes > Bacteria > Campylobacterota > Campylobacter)
Derived from the reference map by orthology, which does not show that the pathway is active here.
Class: Metabolism > Metabolism of cofactors and vitamins

Heme biosynthesis, plants and bacteria, glutamate => heme (module M00121, complete in this genome):
1) L-Glutamate => L-Glutamyl-tRNA(Glu). tRNA(Glu) + L-Glutamate + ATP <=> L-Glutamyl-tRNA(Glu) + Diphosphate + AMP (R05578, EC 6.1.1.17). Catalysed by glutamyl-tRNA synthetase: N565_00864, N565_01343.
2) L-Glutamyl-tRNA(Glu) => (S)-4-Amino-5-oxopentanoate. L-Glutamyl-tRNA(Glu) + NADPH + H+ <=> (S)-4-Amino-5-oxopentanoate + tRNA(Glu) + NADP+ (R04109, EC 1.2.1.70). Catalysed by glutamyl-tRNA reductase: N565_00576.
3) (S)-4-Amino-5-oxopentanoate => 5-Aminolevulinate. 5-Aminolevulinate <=> (S)-4-Amino-5-oxopentanoate (R02272, EC 5.4.3.8). Catalysed by glutamate-1-semialdehyde 2,1-aminomutase: N565_00872.
4) 5-Aminolevulinate => Porphobilinogen. 2 5-Aminolevulinate <=> Porphobilinogen + 2 H2O (R00036, EC 4.2.1.24). Catalysed by porphobilinogen synthase: N565_01007.
5) Porphobilinogen => Hydroxymethylbilane. 4 Porphobilinogen + H2O <=> Hydroxymethylbilane + 4 Ammonia (R00084, EC 2.5.1.61). Catalysed by hydroxymethylbilane synthase: hemC (N565_00579).
6) Hydroxymethylbilane => Uroporphyrinogen III. Hydroxymethylbilane <=> Uroporphyrinogen III + H2O (R03165, EC 4.2.1.75). Catalysed by uroporphyrinogen-III synthase: N565_01092.
7) Uroporphyrinogen III => Coproporphyrinogen III. Uroporphyrinogen III <=> Coproporphyrinogen III + 4 CO2 (R03197, EC 4.1.1.37). Catalysed by uroporphyrinogen decarboxylase: N565_01248.
8) Coproporphyrinogen III => Protoporphyrinogen IX. Coproporphyrinogen III + 2 S-Adenosyl-L-methionine <=> Protoporphyrinogen IX + 2 CO2 + 2 L-Methionine + 2 5'-Deoxyadenosine (R06895, EC 1.3.98.3). Catalysed by oxygen-independent coproporphyrinogen III oxidase: N565_01004.
9) Protoporphyrinogen IX => Protoporphyrin. Protoporphyrinogen IX + 3 Acceptor <=> Protoporphyrin + 3 Reduced acceptor (R12605, EC 1.3.99.-). Catalysed by protoporphyrinogen IX oxidase: N565_00395.
10) Protoporphyrin => Heme. Protoporphyrin + Fe2+ <=> Heme + 2 H+ (R00310, EC 4.98.1.1). Catalysed by protoporphyrin/coproporphyrin ferrochelatase: N565_00538.

Further reactions:
* Coproporphyrin III => Fe-coproporphyrin III. Fe-coproporphyrin III + 2 H+ <=> Coproporphyrin III + Fe2+ (R11329, EC 4.99.1.9). Catalysed by protoporphyrin/coproporphyrin ferrochelatase: N565_00538.
* Uroporphyrinogen I => Coproporphyrinogen I. Uroporphyrinogen I <=> Coproporphyrinogen I + 4 CO2 (R04972, EC 4.1.1.37). Catalysed by uroporphyrinogen decarboxylase: N565_01248.
* Heme => Biliverdin-IX-delta + Fe2+. Heme + 3 Reduced acceptor + 3 Oxygen <=> Biliverdin-IX-delta + CO + Fe2+ + 3 Acceptor + 3 H2O (R11816, EC 1.14.99.58). Catalysed by heme oxygenase (biliverdin-IX-beta and delta-forming): N565_01635.
* Heme => Biliverdin-IX-beta + Fe2+. Heme + 3 Reduced acceptor + 3 Oxygen <=> Biliverdin-IX-beta + CO + Fe2+ + 3 Acceptor + 3 H2O (R11817, EC 1.14.99.58). Catalysed by heme oxygenase (biliverdin-IX-beta and delta-forming): N565_01635.

Modules complete in this genome:
* Heme biosynthesis, plants and bacteria, glutamate => heme (M00121)
